Tryptophan metabolism in Limosilactobacillus reuteri
Subsystem of Lactobacillus reuteri strain KLR3002 (Tjmoutinho/Lactobacillus), a genome-scale metabolic model of Limosilactobacillus reuteri. It holds 3 reactions and 2 genes.
The model file names no subsystems; reactions are grouped by the subsystem or pathway that their identifiers have in BiGG, VMH, KEGG or MetaCyc, so a group may be only a fragment of its pathway.

- H2O + NADP + 5-(2'-Formylethyl)-4,6-dihydroxypicolinate <-> NADPH + 2 H+ + 5-(2'-Carboxyethyl)-4,6-dihydroxypicolinate in the cytosol. rxn03366 (EC 1.2.1.-), encoded by 1598_._299_._peg_._632.
- H2O + NAD + 5-(2'-Formylethyl)-4,6-dihydroxypicolinate <-> NADH + 2 H+ + 5-(2'-Carboxyethyl)-4,6-dihydroxypicolinate in the cytosol. rxn03365 (EC 1.2.1.-), encoded by 1598_._299_._peg_._632.
- H2O + Indole-3-acetamide -> NH3 + Indoleacetate in the cytosol. Indole-3-acetamide amidohydrolase (EC 3.5.1.4), encoded by 1598_._299_._peg_._1186.